A KEGG organism pathway
Organism: Cobetia sp. cqz5-12 (Prokaryotes > Bacteria > other Gammaproteobacteria > Cobetia)
Projected from a reference pathway through KEGG orthologs, so not all of it need apply to this organism.
Only part of this genome's gene assignments is listed here.

Reactions
  2-Hydroxy-5-methyl-cis,cis-muconate <=> 2-Oxo-5-methyl-cis-muconate (R05389, EC 5.3.2.6). Catalysed by 4-oxalocrotonate tautomerase: F8A90_00225.

This pathway is Xylene degradation - Cobetia sp. cqz5-12.
KEGG pathway cobc00622
Class: Metabolism > Xenobiotics biodegradation and metabolism
